A KEGG organism pathway
Organism: Wolbachia endosymbiont of Chrysomya megacephala (Prokaryotes > Bacteria > Alphaproteobacteria > Wolbachia)
The steps and any description are KEGG's general ones. This genome's genes are matched to them by orthology.

Reactions
* UDP-N-acetyl-alpha-D-glucosamine => UDP-N-acetyl-3-(1-carboxyvinyl)-D-glucosamine. Phosphoenolpyruvate + UDP-N-acetyl-alpha-D-glucosamine <=> UDP-N-acetyl-3-(1-carboxyvinyl)-D-glucosamine + Orthophosphate (R00660, EC 2.5.1.7). Catalysed by UDP-N-acetylglucosamine 1-carboxyvinyltransferase: CAI20_01195.
* UDP-N-acetyl-3-(1-carboxyvinyl)-D-glucosamine => UDP-N-acetylmuramate. UDP-N-acetylmuramate + NAD+ <=> UDP-N-acetyl-3-(1-carboxyvinyl)-D-glucosamine + NADH + H+ (R03191, EC 1.3.1.98). Catalysed by UDP-N-acetylmuramate dehydrogenase: CAI20_05805.
* UDP-N-acetylmuramate => UDP-N-acetylmuramoyl-L-alanine. ATP + UDP-N-acetylmuramate + L-Alanine <=> ADP + Orthophosphate + UDP-N-acetylmuramoyl-L-alanine (R03193, EC 6.3.2.8). Catalysed by UDP-N-acetylmuramate--alanine ligase: CAI20_04040, CAI20_05575.
* UDP-N-acetylmuramoyl-L-alanine => UDP-N-acetylmuramoyl-L-alanyl-D-glutamate. ATP + UDP-N-acetylmuramoyl-L-alanine + D-Glutamate <=> ADP + Orthophosphate + UDP-N-acetylmuramoyl-L-alanyl-D-glutamate (R02783, EC 6.3.2.9). Catalysed by UDP-N-acetylmuramoylalanine--D-glutamate ligase: CAI20_00030, CAI20_06400.
* UDP-N-acetylmuramoyl-L-alanyl-gamma-D-glutamyl-L-lysine + D-Alanyl-D-alanine => UDPMurNAc(oyl-L-Ala-D-gamma-Glu-L-Lys-D-Ala-D-Ala). ATP + UDP-N-acetylmuramoyl-L-alanyl-gamma-D-glutamyl-L-lysine + D-Alanyl-D-alanine <=> ADP + Orthophosphate + UDPMurNAc(oyl-L-Ala-D-gamma-Glu-L-Lys-D-Ala-D-Ala) (R04573, EC 6.3.2.10). Catalysed by UDP-N-acetylmuramoyl-tripeptide--D-alanyl-D-alanine ligase: CAI20_02580.
* UDPMurNAc(oyl-L-Ala-D-gamma-Glu-L-Lys-D-Ala-D-Ala) + di-trans,poly-cis-Undecaprenyl phosphate => MurAc(oyl-L-Ala-D-gamma-Glu-L-Lys-D-Ala-D-Ala)-diphospho-undecaprenol. UDPMurNAc(oyl-L-Ala-D-gamma-Glu-L-Lys-D-Ala-D-Ala) + di-trans,poly-cis-Undecaprenyl phosphate <=> UMP + MurAc(oyl-L-Ala-D-gamma-Glu-L-Lys-D-Ala-D-Ala)-diphospho-undecaprenol (R05629, EC 2.7.8.13). Catalysed by phospho-N-acetylmuramoyl-pentapeptide-transferase: CAI20_02485.
* MurAc(oyl-L-Ala-D-gamma-Glu-L-Lys-D-Ala-D-Ala)-diphospho-undecaprenol => Undecaprenyl-diphospho-N-acetylmuramoyl-(N-acetylglucosamine)-L-alanyl-gamma-D-glutamyl-L-lysyl-D-alanyl-D-alanine. MurAc(oyl-L-Ala-D-gamma-Glu-L-Lys-D-Ala-D-Ala)-diphospho-undecaprenol + UDP-N-acetyl-alpha-D-glucosamine <=> Undecaprenyl-diphospho-N-acetylmuramoyl-(N-acetylglucosamine)-L-alanyl-gamma-D-glutamyl-L-lysyl-D-alanyl-D-alanine + UDP (R05662, EC 2.4.1.227). Catalysed by UDP-N-acetylglucosamine--N-acetylmuramyl-(pentapeptide) pyrophosphoryl-undecaprenol N-acetylglucosamine transferase: CAI20_02350.
* UDP-N-acetylmuramoyl-L-alanyl-D-glutamate => UDP-N-acetylmuramoyl-L-alanyl-gamma-D-glutamyl-meso-2,6-diaminopimelate. ATP + UDP-N-acetylmuramoyl-L-alanyl-D-glutamate + meso-2,6-Diaminoheptanedioate <=> ADP + Orthophosphate + UDP-N-acetylmuramoyl-L-alanyl-gamma-D-glutamyl-meso-2,6-diaminopimelate (R02788, EC 6.3.2.13). Catalysed by UDP-N-acetylmuramoyl-L-alanyl-D-glutamate--2,6-diaminopimelate ligase: CAI20_04240.
* UDP-N-acetylmuramoyl-L-alanyl-gamma-D-glutamyl-meso-2,6-diaminopimelate + D-Alanyl-D-alanine => UDP-N-acetylmuramoyl-L-alanyl-D-glutamyl-6-carboxy-L-lysyl-D-alanyl-D-alanine. ATP + UDP-N-acetylmuramoyl-L-alanyl-gamma-D-glutamyl-meso-2,6-diaminopimelate + D-Alanyl-D-alanine <=> ADP + Orthophosphate + UDP-N-acetylmuramoyl-L-alanyl-D-glutamyl-6-carboxy-L-lysyl-D-alanyl-D-alanine (R04617, EC 6.3.2.10). Catalysed by UDP-N-acetylmuramoyl-tripeptide--D-alanyl-D-alanine ligase: CAI20_02580.
* UDP-N-acetylmuramoyl-L-alanyl-D-glutamyl-6-carboxy-L-lysyl-D-alanyl-D-alanine + di-trans,poly-cis-Undecaprenyl phosphate => Undecaprenyl-diphospho-N-acetylmuramoyl-L-alanyl-D-glutamyl-meso-2,6-diaminopimeloyl-D-alanyl-D-alanine. UDP-N-acetylmuramoyl-L-alanyl-D-glutamyl-6-carboxy-L-lysyl-D-alanyl-D-alanine + di-trans,poly-cis-Undecaprenyl phosphate <=> UMP + Undecaprenyl-diphospho-N-acetylmuramoyl-L-alanyl-D-glutamyl-meso-2,6-diaminopimeloyl-D-alanyl-D-alanine (R05630, EC 2.7.8.13). Catalysed by phospho-N-acetylmuramoyl-pentapeptide-transferase: CAI20_02485.
* Undecaprenyl-diphospho-N-acetylmuramoyl-L-alanyl-D-glutamyl-meso-2,6-diaminopimeloyl-D-alanyl-D-alanine => Undecaprenyl-diphospho-N-acetylmuramoyl-(N-acetylglucosamine)-L-alanyl-D-glutamyl-meso-2,6-diaminopimeloyl-D-alanyl-D-alanine. Undecaprenyl-diphospho-N-acetylmuramoyl-L-alanyl-D-glutamyl-meso-2,6-diaminopimeloyl-D-alanyl-D-alanine + UDP-N-acetyl-alpha-D-glucosamine <=> Undecaprenyl-diphospho-N-acetylmuramoyl-(N-acetylglucosamine)-L-alanyl-D-glutamyl-meso-2,6-diaminopimeloyl-D-alanyl-D-alanine + UDP (R05032, EC 2.4.1.227). Catalysed by UDP-N-acetylglucosamine--N-acetylmuramyl-(pentapeptide) pyrophosphoryl-undecaprenol N-acetylglucosamine transferase: CAI20_02350.
* UDP-N-acetyl-3-(1-carboxyvinyl)-D-glucosamine => UDP-N-acetylmuramate. UDP-N-acetylmuramate + NADP+ <=> UDP-N-acetyl-3-(1-carboxyvinyl)-D-glucosamine + NADPH + H+ (R03192, EC 1.3.1.98). Catalysed by UDP-N-acetylmuramate dehydrogenase: CAI20_05805.
* D-Alanine <=> D-Alanyl-D-alanine. ATP + 2 D-Alanine <=> ADP + Orthophosphate + D-Alanyl-D-alanine (R01150, EC 6.3.2.4). Catalysed by D-alanine-D-alanine ligase: CAI20_04865.
* trans,trans-Farnesyl diphosphate => di-trans,poly-cis-Undecaprenyl diphosphate. trans,trans-Farnesyl diphosphate + 8 Isopentenyl diphosphate <=> di-trans,poly-cis-Undecaprenyl diphosphate + 8 Diphosphate (R06447, EC 2.5.1.31). Catalysed by undecaprenyl diphosphate synthase: CAI20_05630.

Other genes on the map
* CAI20_01625: rod shape-determining protein RodA [K05837; EC 2.4.99.28]
* CAI20_00235: penicillin-binding protein [K05515; EC 3.4.16.4]
* CAI20_04935: D-alanyl-D-alanine carboxypeptidase [K07258; EC 3.4.16.4]

The pathway described above: Peptidoglycan biosynthesis - Wolbachia endosymbiont of Chrysomya megacephala
KEGG pathway wem00550
Class: Metabolism > Glycan biosynthesis and metabolism
